Fatty acid elongation in Lactobacillus rhamnosus ATCC 8530
Subsystem of Path2Models BMID000000142550, a genome-scale metabolic model of Lactobacillus rhamnosus ATCC 8530. It holds 2 reactions and 2 genes.
The model assigns no subsystems; reactions are grouped by the KEGG pathway of their KEGG reaction, so a group may be only a fragment of its pathway. Arrows are two-way because the pipeline did not curate directions.

1. butanoyl-CoA:acetyl-CoA C-butanoyltransferase, EC 2.3.1.155, 2.3.1.16, 2.3.1.9
   CoA + 3-oxohexanoyl-CoA ⇌ acetyl-CoA(4-) + butanoyl-CoA  (intracellular)
   Genes: LRHK_1815

2. Palmitoyl-CoA hydrolase, EC 3.1.2.2, 3.1.2.22
   H2O + palmitoyl-CoA ⇌ H(+) + palmitate + CoA  (intracellular)
   Genes: LRHK_1054

Genes: LRHK_1815, LRHK_1054